Path2Models BMID000000141659: Limonene and pinene degradation
Organism: Pseudoxanthomonas suwonensis (strain 11-1)
3 reactions and 2 genes.
The model assigns no subsystems; reactions are grouped by the KEGG pathway of their KEGG reaction, so a group may be only a fragment of its pathway. Arrows are two-way because the pipeline did not curate directions.

1. Aldehyde:NAD+ oxidoreductase (MNXR4546_i), EC 1.2.1.3
   H2O + perillyl aldehyde + NAD(+) ⇌ 2 H(+) + NADH(2-) + perillate  (intracellular)
   Genes: Psesu_1242

2. trans-2-Methyl-5-isopropylhexa-2,5-dienoyl-CoA hydro-lyase (MNXR4971_i), EC 4.2.1.17
   3-Hydroxy-2,6-dimethyl-5-methylene-heptanoyl-CoA ⇌ trans-2-Methyl-5-isopropylhexa-2,5-dienoyl-CoA + H2O  (intracellular)
   Genes: Psesu_1994

3. cis-2-Methyl-5-isopropylhexa-2,5-dienoyl-CoA hydro-lyase (MNXR1023_i), EC 4.2.1.17
   3-Hydroxy-2,6-dimethyl-5-methylene-heptanoyl-CoA ⇌ cis-2-Methyl-5-isopropylhexa-2,5-dienoyl-CoA + H2O  (intracellular)
   Genes: Psesu_1994

Genes: Psesu_1242, Psesu_1994